Histidine metabolism in Levilactobacillus brevis
Subsystem of Lactobacillus brevis strain DPC 6108 (Tjmoutinho/Lactobacillus), a genome-scale metabolic model of Levilactobacillus brevis. It holds 4 reactions and 4 genes.
The model file names no subsystems; reactions are grouped by the subsystem or pathway that their identifiers have in BiGG, VMH, KEGG or MetaCyc, so a group may be only a fragment of its pathway.

1. beta-Alanyl-N(pai)-methyl-L-histidine hydrolase, EC 3.4.13.20, 3.4.13.5
   H2O + Anserine <=> beta-Alanine + 1-Methylhistidine  (cytosol)
   Genes: 1580__SBML_DOTWSBML_DOT__peg_._1935

2. N-Formyl-L-aspartate amidohydrolase, EC 3.5.1.15, 3.5.1.8
   H2O + N-Formyl-L-aspartate <=> L-Aspartate + Formate  (cytosol)
   Genes: 1580__SBML_DOTWSBML_DOT__peg_._1251

3. Imidazole acetaldehyde:NAD+ oxidoreductase, EC 1.2.1.3
   H2O + NAD + Imidazole acetaldehyde => NADH + 2 H+ + 4-Imidazoleacetate  (cytosol)
   Genes: 1580__SBML_DOTWSBML_DOT__peg_._1089

4. 5-Formiminotetrahydrofolate:L-glutamate N-formiminotransferase, EC 2.1.2.5
   L-Glutamate + 5-Formiminotetrahydrofolate <=> Tetrahydrofolate + N-Formimino-L-glutamate  (cytosol)
   Genes: 1580__SBML_DOTWSBML_DOT__peg_._2082